Lactobacillus delbrueckii subsp. bulgaricus CNCM I-1519 (Tjmoutinho/Lactobacillus): Atrazine degradation
Organism: Lactobacillus delbrueckii subsp. bulgaricus
4 reactions and 3 genes.
The model file names no subsystems; reactions are grouped by the subsystem or pathway that their identifiers have in BiGG, VMH, KEGG or MetaCyc, so a group may be only a fragment of its pathway.

1. rxn04779, EC 3.5.4.-
   H2O + H+ + Cyromazine ⇌ NH3 + N-Cyclopropylammeline  (cytosol)
   Genes: 1042400_._3_._peg_._342

2. rxn04780, EC 3.5.4.-
   H2O + H+ + N-Cyclopropylammeline ⇌ NH3 + N-Cyclopropylammelide  (cytosol)
   Genes: 1042400_._3_._peg_._342

3. rxn04781, EC 3.5.4.-
   H2O + H+ + N-Cyclopropylammelide ⇌ Cyanuric acid + Cyclopropylamine  (cytosol)
   Genes: 1042400_._3_._peg_._342

4. biuret amidohydrolase, EC 3.5.1.84
   H2O + Biuret ⇌ NH3 + Allophanate  (cytosol)
   Genes: 1042400_._3_._peg_._1107 or 1042400_._3_._peg_._1722

Genes: 1042400_._3_._peg_._342, 1042400_._3_._peg_._1107, 1042400_._3_._peg_._1722